Gut microbiome atlas model msp_0101: Galactose metabolism
Organism: Bacteroides sp. CAG:875 & sp. 2789STDY5834845 (metagenomic species pangenome msp_0101)
20 reactions.
The model file names no subsystems; reactions are grouped by the subsystem or pathway that their identifiers have in BiGG, VMH, KEGG or MetaCyc, so a group may be only a fragment of its pathway.

reaction | equation | compartment | EC | gene rule | PMID
UDPglucose 4-epimerase | UDP-glucose <=> UDP-galactose | cytosol | 5.1.3.2 | - | -
UTP:alpha-D-hexose-1-phosphate uridylyltransferase | UTP + D-Galactose 1-phosphate <=> PPi + UDP-galactose | cytosol | 2.7.7.10 | - | -
UDP-D-galactopyranose furanomutase | UDP-galactose <=> UDP-D-galacto-1,4-furanose | cytosol | 5.4.99.9 | - | -
UDPglucose:alpha-D-galactose-1-phosphate uridylyltransferase | UDP-glucose + D-Galactose 1-phosphate <=> UDP-galactose + Glucose-1-phosphate | cytosol | 2.7.7.12 | - | -
Galactosylglycerol galactohydrolase | H2O + Galactosylglycerol => Glycerol + Galactose | cytosol | 3.2.1.22 | - | -
ATP:D-galactose 1-phosphotransferase | ATP + Galactose => ADP + D-Galactose 1-phosphate | cytosol | 2.7.1.6 | - | -
D-Galactose:oxygen 6-oxidoreductase | H2O + O2 + Galactose => H2O2 + H+ + D-Galactonate | cytosol | 1.1.3.9 | - | -
1-alpha-D-Galactosyl-myo-inositol galactohydrolase | H2O + Galactinol => Galactose + L-Inositol | cytosol | 3.2.1.22 | - | -
Epimelibiose galactohydrolase | H2O + Epimelibiose => Galactose + D-Mannose | cytosol | 3.2.1.22 | - | -
Melibiitol galactohydrolase | H2O + Melibiitol => Galactose + Sorbitol | cytosol | 3.2.1.22 | - | -
ATP:D-tagatose-6-phosphate 1-phosphotransferase | ATP + D-Tagatose 6-phosphate => ADP + D-Tagatose 1,6-biphosphate | cytosol | 2.7.1.11, 2.7.1.144, 2.7.1.145, 2.7.1.56 | - | -
ITP:D-Tagatose 6-phosphate 1-phosphotransferase | ITP + D-Tagatose 6-phosphate <=> IDP + D-Tagatose 1,6-biphosphate | cytosol | 2.7.1.11 | - | -
CTP:D-Tagatose 6-phosphate 1-phosphotransferase | CTP + D-Tagatose 6-phosphate => CDP + D-Tagatose 1,6-biphosphate | cytosol | 2.7.1.11 | - | -
UTP:D-Tagatose 6-phosphate 1-phosphotransferase | UTP + D-Tagatose 6-phosphate => UDP + D-Tagatose 1,6-biphosphate | cytosol | 2.7.1.11 | - | -
a-galactosidase (stachyose) | H2O + Stachyose => Galactose + Melitose | cytosol | 3.2.1.22 | - | -
Raffinose galactohydrolase | H2O + Melitose => Sucrose + Galactose | cytosol | 3.2.1.22 | - | -
alpha-D-Glucoside glucohydrolase | H2O + Sucrose => D-Glucose + D-Fructose | cytosol | 3.2.1.20, 3.2.1.26, 3.2.1.48 | - | -
rxn03838 | H2O + Manninotriose => Galactose + Melibiose | cytosol | 3.2.1.22 | - | -
alpha-D-Glucoside glucohydrolase | H2O + Melibiose => D-Glucose + Galactose | cytosol | 3.2.1.20, 3.2.1.22 | - | -
Protein-N(pai)-phosphohistidine:sugar N(pai)-phosphotransferase | H+ + Dulcose + Protein N-pros-phosphohistidine => Galactitol 1-phosphate + Protein histidine | cytosol | 2.7.1.69 | - | -